One subsystem of AGORA2 Actinobacillus pleuropneumoniae L20, a genome-scale metabolic model of Actinobacillus pleuropneumoniae L20, version 2.01: 6 reactions and 8 genes.

- 3,4-Dihydroxymandelaldehyde + H+ + NADH <=> 3,4-Dihydroxyphenylethyleneglycol + NAD+ in the cytosol. 3, 4-Dihydroxyphenylethyleneglycol:NAD+ Oxidoreductase (EC 1.1.1.1), encoded by g.1403.peg.566 or g.1403.peg.1258.
- L-Arogenate + NAD+ <=> CO2 + NADH + L-tyrosine in the cytosol. Arogenate dehydrogenase (NAD+) (EC 1.3.1.43), encoded by 416269.6.188_10_23.peg.
- S-Adenosyl-L-methionine + NADPH + L-tyrosine <=> 5-Deoxyadenosine + H+ + Iminoglycine + L-methionine + NADP+ + p-Cresol in the cytosol. 2-iminoacetate synthase, encoded by 416269.6.564.peg.
- 2-Oxoglutarate + L-tyrosine <=> 3-(4-hydroxyphenyl)pyruvate + L-glutamate in the cytosol. Tyrosine Transaminase (EC 2.6.1.1, 2.6.1.5, 2.6.1.57, 2.6.1.9), encoded by 416269.6.2104_20.peg or 416269.6.693_21.peg or 416269.6.734_17.peg.
- NAD+ + Prephenate => 3-(4-hydroxyphenyl)pyruvate + CO2 + NADH in the cytosol. prephenate dehydrogenase (EC 1.3.1.12), encoded by 416269.6.188_10_23.peg.
- NADP+ + Prephenate => 3-(4-hydroxyphenyl)pyruvate + CO2 + NADPH in the cytosol. PrephenateNADP+ oxidoreductase(decarboxylating) (EC 1.3.1.13), encoded by g.1403.peg.580.

Genes: 416269.6.564.peg, g.1403.peg.566, g.1403.peg.1258, 416269.6.188_10_23.peg, g.1403.peg.580, 416269.6.2104_20.peg, 416269.6.693_21.peg, 416269.6.734_17.peg

Subsystem: Tyrosine metabolism